# Cardiolipin Biosynthesis CL(8:0/11:0/a-17:0/i-19:0) (SMP0670839)

Organism: Rattus norvegicus
Category: Metabolite Pathway / Metabolic
Propagated by homology from SMP0228575

## Description
Cardiolipin (CL) is an important component of the inner mitochondrial membrane where it constitutes about 20% of the total lipid composition. It is essential for the optimal function of numerous enzymes that are involved in mitochondrial energy metabolism (Wikipedia). Cardiolipin biosynthesis occurs mainly in the mitochondria, but there also exists an alternative synthesis route for CDP-diacylglycerol that takes place in the endoplasmic reticulum. This second route may supplement this pathway. All membrane-localized enzymes are coloured dark green in the image. First, dihydroxyacetone phosphate (or glycerone phosphate) from glycolysis is used by the cytosolic enzyme glycerol-3-phosphate dehydrogenase [NAD(+)] to synthesize sn-glycerol 3-phosphate. Second, the mitochondrial outer membrane enzyme glycerol-3-phosphate acyltransferase esterifies an acyl-group to the sn-1 position of sn-glycerol 3-phosphate to form 1-acyl-sn-glycerol 3-phosphate (lysophosphatidic acid or LPA). Third, the enzyme 1-acyl-sn-glycerol-3-phosphate acyltransferase converts LPA into phosphatidic acid (PA or 1,2-diacyl-sn-glycerol 3-phosphate) by esterifying an acyl-group to the sn-2 position of the glycerol backbone. PA is then transferred to the inner mitochondrial membrane to continue cardiolipin synthesis. Fourth, magnesium-dependent phosphatidate cytidylyltransferase catalyzes the conversion of PA into CDP-diacylglycerol. Fifth, CDP-diacylglycerol--glycerol-3-phosphate 3-phosphatidyltransferase synthesizes phosphatidylglycerophosphate (PGP). Sixth, phosphatidylglycerophosphatase and protein-tyrosine phosphatase dephosphorylates PGP to form phosphatidylglycerol (PG). Last, cardiolipin synthase catalyzes the synthesis of cardiolipin by transferring a phosphatidyl group from a second CDP-diacylglycerol to PG. It requires a divalent metal cation cofactor.

## References
PMID 15057822, PMID 22673903, PMID 15489334, PMID 15632090